One subsystem of AGORA2 Mycobacterium abscessus 3A 0930 S, a genome-scale metabolic model of Mycobacterium abscessus 3A 0930 S, version 2.01: 4 reactions and 4 genes.
Reactions are grouped by the subsystem they have in other AGORA2 strains.

1. Adenine Phosphoribosyltransferase, EC 2.4.2.7, 2.4.2.8
   Adenine + 5-Phospho-alpha-D-ribose 1-diphosphate -> AMP + Diphosphate  (cytoplasm)
   Genes: HJ92_RS11430

2. Guanine Phosphoribosyltransferase, EC 2.4.2.22, 2.4.2.7, 2.4.2.8
   Guanine + 5-Phospho-alpha-D-ribose 1-diphosphate -> GMP + Diphosphate  (cytoplasm)
   Genes: HJ92_RS14345

3. Hypoxanthine Phosphoribosyltransferase (Hypoxanthine), EC 2.4.2.8
   Hypoxanthine + 5-Phospho-alpha-D-ribose 1-diphosphate -> IMP + Diphosphate  (cytoplasm)
   Genes: HJ92_RS14345

4. uracil phosphoribosyltransferase, EC 2.4.2.9
   5-Phospho-alpha-D-ribose 1-diphosphate + uracil -> Diphosphate + UMP  (cytoplasm)
   Genes: HJ92_RS11655 and (HJ92_RS11655 or HJ92_RS07445)

Genes: HJ92_RS11430, HJ92_RS14345, HJ92_RS11655, HJ92_RS07445

Subsystem: Nucleotide salvage pathway